One subsystem of SRR9220014.asm1 (Gibbons-Lab/2021_microbiome_course_data), a genome-scale metabolic model of an organism or community that the file does not name: 399 reactions and 329 genes (part 1 of 3).
The model file names no subsystems; reactions are grouped by the subsystem or pathway that their identifiers have in BiGG, VMH, KEGG or MetaCyc, so a group may be only a fragment of its pathway.

- 1,2-Diacyl-sn-glycerol (ditetradecanoyl, n-C14:0) [periplasm] => 1,2-Diacyl-sn-glycerol (ditetradecanoyl, n-C14:0) [cytosol]. 1,2 diacylglycerol transport via flipping (periplasm to cytoplasm, n-C14:0), no gene assigned.
- 1,2-Diacyl-sn-glycerol (dihexadecanoyl, n-C16:0) [periplasm] => 1,2-Diacyl-sn-glycerol (dihexadecanoyl, n-C16:0) [cytosol]. 1,2 diacylglycerol transport via flipping (periplasm to cytoplasm, n-C16:0), no gene assigned.
- 1,2-Diacyl-sn-glycerol (dioctadecanoyl, n-C18:0) [periplasm] => 1,2-Diacyl-sn-glycerol (dioctadecanoyl, n-C18:0) [cytosol]. 1,2 diacylglycerol transport via flipping (periplasm to cytoplasm, n-C18:0), no gene assigned.
- 1,2-Diacyl-sn-glycerol (dioctadec-11-enoyl, n-C18:1) [periplasm] => 1,2-Diacyl-sn-glycerol (dioctadec-11-enoyl, n-C18:1) [cytosol]. 1,2 diacylglycerol transport via flipping (periplasm to cytoplasm, n-C18:1), no gene assigned.
- (R)-Propane-1,2-diol [periplasm] <=> (R)-Propane-1,2-diol [cytosol]. (R)-Propane-1,2-diol facilitated transport (periplasm), encoded by k141_811_58.
- (S)-Propane-1,2-diol [periplasm] <=> (S)-Propane-1,2-diol [cytosol]. (S)-Propane-1,2-diol facilitated transport (periplasm), encoded by k141_811_58.
- 1,4-alpha-D-glucan [periplasm] + ATP [cytosol] + H2O [cytosol] => 1,4-alpha-D-glucan [cytosol] + ADP [cytosol] + H+ [cytosol] + Phosphate [cytosol]. 1,4-alpha-D-glucan transport via ABC system (periplasm), encoded by k141_850_27 and k141_850_28 and k141_850_29 and k141_850_30.
- 2,3-diaminopropionate [periplasm] + H+ [periplasm] => 2,3-diaminopropionate [cytosol] + H+ [cytosol]. 2,3-diaminopropionate transport in via proton symport, no gene assigned.
- 2,5-diketo-D-gluconate [periplasm] + H+ [periplasm] => 2,5-diketo-D-gluconate [cytosol] + H+ [cytosol]. 2 5 diketo D gluconate transport via proton symport  reversible  periplasm, no gene assigned.
- 2-dodecanoyl-sn-glycerol 3-phosphate [periplasm] => 2-dodecanoyl-sn-glycerol 3-phosphate [cytosol]. 2-Acyl-sn-glycero-3-phosphatidate (n-C12:0) transporter via facilitated diffusion (periplasm), encoded by k141_1971_179.
- 2-tetradec-7-enoyl-sn-glycerol 3-phosphate [periplasm] => 2-tetradec-7-enoyl-sn-glycerol 3-phosphate [cytosol]. 2-Acyl-sn-glycero-3-phosphatidate (n-C14:1) transporter via facilitated diffusion (periplasm), encoded by k141_1971_179.
- 2-hexadec-9-enoyl-sn-glycerol 3-phosphate [periplasm] => 2-hexadec-9-enoyl-sn-glycerol 3-phosphate [cytosol]. 2-Acyl-sn-glycero-3-phosphatidate (n-C16:1) transporter via facilitated diffusion (periplasm), encoded by k141_1971_179.
- 2-Acyl-sn-glycero-3-phosphoethanolamine (n-C12:0) [periplasm] => 2-Acyl-sn-glycero-3-phosphoethanolamine (n-C12:0) [cytosol]. 2-Acyl-sn-glycero-3-phosphoethanolamine (n-C12:0) transporter via facilitated diffusion (periplasm), encoded by k141_1971_179.
- 2-Acyl-sn-glycero-3-phosphoethanolamine (n-C14:0) [periplasm] => 2-Acyl-sn-glycero-3-phosphoethanolamine (n-C14:0) [cytosol]. 2-Acyl-sn-glycero-3-phosphoethanolamine (n-C14:0) transporter via facilitated diffusion (periplasm), encoded by k141_1971_179.
- 2-Acyl-sn-glycero-3-phosphoethanolamine (n-C14:1) [periplasm] => 2-Acyl-sn-glycero-3-phosphoethanolamine (n-C14:1) [cytosol]. 2-Acyl-sn-glycero-3-phosphoethanolamine (n-C14:1) transporter via facilitated diffusion (periplasm), encoded by k141_1971_179.
- 2-Acyl-sn-glycero-3-phosphoethanolamine (n-C16:0) [periplasm] => 2-Acyl-sn-glycero-3-phosphoethanolamine (n-C16:0) [cytosol]. 2-Acyl-sn-glycero-3-phosphoethanolamine (n-C16:0) transporter via facilitated diffusion (periplasm), encoded by k141_1971_179.
- 2-Acyl-sn-glycero-3-phosphoethanolamine (n-C16:1) [periplasm] => 2-Acyl-sn-glycero-3-phosphoethanolamine (n-C16:1) [cytosol]. 2-Acyl-sn-glycero-3-phosphoethanolamine (n-C16:1) transporter via facilitated diffusion (periplasm), encoded by k141_1971_179.
- 2-Acyl-sn-glycero-3-phosphoethanolamine (n-C18:0) [periplasm] => 2-Acyl-sn-glycero-3-phosphoethanolamine (n-C18:0) [cytosol]. 2-Acyl-sn-glycero-3-phosphoethanolamine (n-C18:0) transporter via facilitated diffusion (periplasm), encoded by k141_1971_179.
- 2-Acyl-sn-glycero-3-phosphoethanolamine (n-C18:1) [periplasm] => 2-Acyl-sn-glycero-3-phosphoethanolamine (n-C18:1) [cytosol]. 2-Acyl-sn-glycero-3-phosphoethanolamine (n-C18:1) transporter via facilitated diffusion (periplasm), encoded by k141_1971_179.
- 2-Acyl-sn-glycero-3-phosphoglycerol (n-C12:0) [periplasm] => 2-Acyl-sn-glycero-3-phosphoglycerol (n-C12:0) [cytosol]. 2-Acyl-sn-glycero-3-phosphoglycerol (n-C12:0) transporter via facilitated diffusion (periplasm), encoded by k141_1971_179.
- 2-Acyl-sn-glycero-3-phosphoglycerol (n-C14:0) [periplasm] => 2-Acyl-sn-glycero-3-phosphoglycerol (n-C14:0) [cytosol]. 2-Acyl-sn-glycero-3-phosphoglycerol (n-C14:0) transporter via facilitated diffusion (periplasm), encoded by k141_1971_179.
- 2-Acyl-sn-glycero-3-phosphoglycerol (n-C14:1) [periplasm] => 2-Acyl-sn-glycero-3-phosphoglycerol (n-C14:1) [cytosol]. 2-Acyl-sn-glycero-3-phosphoglycerol (n-C14:1) transporter via facilitated diffusion (periplasm), encoded by k141_1971_179.
- 2-Acyl-sn-glycero-3-phosphoglycerol (n-C16:0) [periplasm] => 2-Acyl-sn-glycero-3-phosphoglycerol (n-C16:0) [cytosol]. 2-Acyl-sn-glycero-3-phosphoglycerol (n-C16:0) transporter via facilitated diffusion (periplasm), encoded by k141_1971_179.
- 2-Acyl-sn-glycero-3-phosphoglycerol (n-C16:1) [periplasm] => 2-Acyl-sn-glycero-3-phosphoglycerol (n-C16:1) [cytosol]. 2-Acyl-sn-glycero-3-phosphoglycerol (n-C16:1) transporter via facilitated diffusion (periplasm), encoded by k141_1971_179.
- 2-Acyl-sn-glycero-3-phosphoglycerol (n-C18:0) [periplasm] => 2-Acyl-sn-glycero-3-phosphoglycerol (n-C18:0) [cytosol]. 2-Acyl-sn-glycero-3-phosphoglycerol (n-C18:0) transporter via facilitated diffusion (periplasm), encoded by k141_1971_179.
- 2-Acyl-sn-glycero-3-phosphoglycerol (n-C18:1) [periplasm] => 2-Acyl-sn-glycero-3-phosphoglycerol (n-C18:1) [cytosol]. 2-Acyl-sn-glycero-3-phosphoglycerol (n-C18:1) transporter via facilitated diffusion (periplasm), encoded by k141_1971_179.
- 2-Dehydro-D-gluconate [periplasm] + H+ [periplasm] => 2-Dehydro-D-gluconate [cytosol] + H+ [cytosol]. 2 ketogluconate transporter, encoded by k141_2036_66.
- D-Glycerate 2-phosphate [periplasm] + Phosphate [cytosol] => D-Glycerate 2-phosphate [cytosol] + Phosphate [periplasm]. D Glycerate 2 phosphate phosphate antiporter periplasm, encoded by k141_1622_9.
- 3-Methylbutanoic acid [periplasm] + H+ [periplasm] => 3-Methylbutanoic acid [cytosol] + H+ [cytosol]. H+/Isovalerate symport (periplasm), encoded by k141_850_62.
- 3-Methylbutanoic acid [periplasm] + Sodium [periplasm] => 3-Methylbutanoic acid [cytosol] + Sodium [cytosol]. Na+/Isovalerate symport (periplasm), encoded by k141_850_62.
- 3-Oxoadipate [periplasm] + H+ [periplasm] => 3-Oxoadipate [cytosol] + H+ [cytosol]. 3OXOADPt LPAREN pp RPAREN, encoded by k141_1823_1.
- 3-Phospho-D-glycerate [periplasm] + Phosphate [cytosol] => 3-Phospho-D-glycerate [cytosol] + Phosphate [periplasm]. 3 Phospho D glycerate phosphate antiporter periplasm, encoded by k141_1622_9.
- 4-aminobenzoyl-glutamate [periplasm] + H+ [periplasm] => 4-aminobenzoyl-glutamate [cytosol] + H+ [cytosol]. P-aminobenzoyl glutamate:H+ symporter, encoded by k141_1574_166.
- 4-Hydroxyphenylacetate [periplasm] + H+ [periplasm] => 4-Hydroxyphenylacetate [cytosol] + H+ [cytosol]. 4 hydroxyphenylacetate transport in via proton symport periplasm, encoded by k141_2383_119.
- 4 Hydroxyphenylacetic acid C8H8O3 [periplasm] + H+ [periplasm] => 4 Hydroxyphenylacetic acid C8H8O3 [cytosol] + H+ [cytosol]. 4 hydroxyphenylacetate transport in via proton symport periplasm, encoded by k141_2383_119.
- 4-Hydroxy-L-threonine [periplasm] + H+ [periplasm] => 4-Hydroxy-L-threonine [cytosol] + H+ [cytosol]. 4-hydroxy-L-threonine transport, encoded by k141_1971_502.
- 5-Dehydro-D-gluconate [periplasm] + H+ [periplasm] => 5-Dehydro-D-gluconate [cytosol] + H+ [cytosol]. 5-Dehydro-D-gluconate transport via proton symport, reversible (periplasm), encoded by k141_270_123.
- 5-Methylthio-D-ribose [periplasm] + H+ [periplasm] => 5-Methylthio-D-ribose [cytosol] + H+ [cytosol]. 5-Methylthio-D-ribose transport via proton symport (periplasm), no gene assigned.
- Acetoacetate [periplasm] + H+ [periplasm] => Acetoacetate [cytosol] + H+ [cytosol]. Acetoacetate transport via proton symport  (periplasm), encoded by k141_1622_29.
- Acetaldehyde [periplasm] <=> Acetaldehyde [cytosol]. Acetaldehyde reversible transport (periplasm), spontaneous (no gene).
- N-Acetylneuraminate [periplasm] + H+ [periplasm] => N-Acetylneuraminate [cytosol] + H+ [cytosol]. N-acetylneuraminate proton symport (periplasm), encoded by k141_1709_48.
- Cis-Aconitate [periplasm] => Cis-Aconitate [cytosol]. Cisaconitate transport periplasm, no gene assigned.
- O-Acetyl-L-serine [cytosol] => O-Acetyl-L-serine [periplasm]. O-Acetyl-L-serine export via facilitated transport, encoded by k141_1823_10 or k141_719_14.
- Acetate [periplasm] + H+ [periplasm] => Acetate [cytosol] + H+ [cytosol]. Acetate reversible transport via proton symport (periplasm), encoded by k141_2383_187 or k141_850_62.
- Acetate [periplasm] + Sodium [periplasm] => Acetate [cytosol] + Sodium [cytosol]. Na+/Acetate symport (periplasm), encoded by k141_850_62.
- Acetate [periplasm] + 2 H+ [periplasm] => Acetate [cytosol] + 2 H+ [cytosol]. Acetate transport in via proton symport, encoded by k141_1450_167.
- Adenine [periplasm] + H+ [periplasm] => Adenine [cytosol] + H+ [cytosol]. Adenine transport via proton symport (reversible) (periplasm), encoded by k141_1450_23 or k141_1450_4 or k141_2036_43.
- Adenosine [periplasm] + H+ [periplasm] => Adenosine [cytosol] + H+ [cytosol]. Adenosine transport in via proton symport (periplasm), encoded by k141_1188_128 or k141_1971_332.
- 2-Aminoethylphosphonate [periplasm] + ATP [cytosol] + H2O [cytosol] => 2-Aminoethylphosphonate [cytosol] + ADP [cytosol] + H+ [cytosol] + Phosphate [cytosol]. AEP transport via ABC system periplasm, encoded by k141_1188_147 or (k141_2383_242 and k141_928_30) or (k141_850_100 and k141_850_101 and k141_850_102).
- Aminoimidazole-riboside [periplasm] <=> Aminoimidazole-riboside [cytosol]. Aminoimidazole riboside facilitated transport periplasm, no gene assigned.
- 2-Oxoglutarate [periplasm] + H+ [periplasm] => 2-Oxoglutarate [cytosol] + H+ [cytosol]. 2-oxoglutarate reversible transport via symport (periplasm), encoded by k141_1823_1.
- D-Alanyl-D-alanine [periplasm] + ATP [cytosol] + H2O [cytosol] => ADP [cytosol] + D-Alanyl-D-alanine [cytosol] + H+ [cytosol] + Phosphate [cytosol]. D-alanyl-D-alanine (DalaDala) transport via ABC system (periplasm), encoded by (k141_98_10 and k141_98_11 and k141_98_7 and k141_98_9) or (k141_1450_149 and k141_1450_150 and k141_1450_151 and k141_1450_152 and k141_1450_153) or (k141_98_10 and k141_98_11 and k141_98_7 and k141_98_8 and k141_98_9).
- Allantoin [periplasm] + H+ [periplasm] => Allantoin [cytosol] + H+ [cytosol]. Allantoin transport in via proton symport (periplasm), encoded by k141_2189_19.
- D-Allose [periplasm] + ATP [cytosol] + H2O [cytosol] => ADP [cytosol] + D-Allose [cytosol] + H+ [cytosol] + Phosphate [cytosol]. D-allose transport via ABC system (periplasm), encoded by k141_850_83 and k141_850_84 and k141_850_85.
- Ampicillin [periplasm] => Ampicillin [cytosol]. Ampicilin transport  periplasm, no gene assigned.
- L-Asparagine [periplasm] + H+ [periplasm] => L-Asparagine [cytosol] + H+ [cytosol]. L-asparagine reversible transport via proton symport (periplasm), encoded by k141_1974_11.
- Arsenite [cytosol] + ATP [cytosol] + H2O [cytosol] => ADP [cytosol] + Arsenite [periplasm] + H+ [cytosol] + Phosphate [cytosol]. Arsenite efflux via ATP hydrolysis (periplasm) (EC 3.6.3.16), encoded by k141_270_27.
- Arsenate [periplasm] + H+ [periplasm] => Arsenate [cytosol] + H+ [cytosol]. Arsenate reversible transport via symport (periplasm), encoded by k141_1971_380 or k141_270_39.
- L-Aspartate [periplasm] + ATP [cytosol] + H2O [cytosol] => ADP [cytosol] + L-Aspartate [cytosol] + H+ [cytosol] + Phosphate [cytosol]. L-aspartate transport via ABC system (periplasm) (EC 3.6.3.21), encoded by (k141_1709_1 and k141_1709_2 and k141_1709_3 and k141_1709_4) or (k141_827_77 and k141_827_78 and k141_827_79 and k141_827_80).
- L-Aspartate [periplasm] <=> L-Aspartate [cytosol]. L-aspartate uptake via facillitated diffusion, encoded by k141_1574_43.
- L-Aspartate [periplasm] + Succinate [cytosol] <=> L-Aspartate [cytosol] + Succinate [periplasm]. Succinate:aspartate antiporter (periplasm), encoded by k141_827_110 or k141_850_120 or k141_850_135.
- Succinate [periplasm] <=> Succinate [cytosol]. Succinate transport via diffusion in (periplasm), encoded by k141_1574_43.
- Citrate [periplasm] + Succinate [cytosol] => Citrate [cytosol] + Succinate [periplasm]. Citrate transport via succinate antiport (periplasm), encoded by k141_827_119.
- 2 H+ [periplasm] + Succinate [periplasm] => 2 H+ [cytosol] + Succinate [cytosol]. Succinate transport via proton symport (2 H) (periplasm), encoded by k141_1450_167 or k141_2383_187.
- Fumarate [periplasm] + Succinate [cytosol] <=> Fumarate [cytosol] + Succinate [periplasm]. Succinate:fumarate antiporter (periplasm), encoded by k141_1568_2 or k141_827_110 or k141_850_120 or k141_850_135.
- Fumarate [periplasm] <=> Fumarate [cytosol]. Fumarate transport via diffusion in (periplasm), encoded by k141_1574_43.
- 3 H+ [periplasm] + Succinate [periplasm] => 3 H+ [cytosol] + Succinate [cytosol]. Succintate transport via proton symport (3 H) (periplasm), encoded by k141_1568_2 or k141_850_120 or k141_850_135.
- L-Malate [periplasm] + Succinate [cytosol] <=> L-Malate [cytosol] + Succinate [periplasm]. Succinate:malate antiporter (periplasm), encoded by k141_827_110 or k141_850_120 or k141_850_135.
- Succinate [cytosol] + D-tartrate [periplasm] <=> Succinate [periplasm] + D-tartrate [cytosol]. Succinate:D-tartrate antiporter (periplasm), encoded by k141_850_120.
- Succinate [cytosol] + L-tartrate [periplasm] <=> Succinate [periplasm] + L-tartrate [cytosol]. Tartrate/succinate antiporter (periplasm), encoded by k141_1971_451.
- L-Aspartate [periplasm] + 2 H+ [periplasm] => L-Aspartate [cytosol] + 2 H+ [cytosol]. Aspartate transport via proton symport (2 H) (periplasm), encoded by k141_1450_167.
- L-Aspartate [periplasm] + 3 H+ [periplasm] => L-Aspartate [cytosol] + 3 H+ [cytosol]. L-asparate transport via proton symport (3 H) (periplasm), encoded by k141_1568_2 or k141_850_120 or k141_850_135.
- L-Aspartate [periplasm] + H+ [periplasm] => L-Aspartate [cytosol] + H+ [cytosol]. L-aspartate transport in via proton symport (periplasm), encoded by k141_850_72.
- Beta-Alanine [periplasm] + H+ [periplasm] => Beta-Alanine [cytosol] + H+ [cytosol]. Beta-alanine transport in via proton symport (periplasm), encoded by k141_1875_5 or k141_1971_8 or k141_744_2.
- ATP [cytosol] + Butanesulfonate [periplasm] + H2O [cytosol] => ADP [cytosol] + Butanesulfonate [cytosol] + H+ [cytosol] + Phosphate [cytosol]. Butanesulfonate transport via ABC system (periplasm), encoded by k141_2357_127 or k141_567_73 or (k141_2357_126 and k141_2357_127) or (k141_567_73 and k141_567_76) or (k141_2357_126 and k141_2357_127 and k141_2357_128) or (k141_567_73 and k141_567_75 and k141_567_76).
- Butyrate (n-C4:0) [periplasm] + H+ [periplasm] => Butyrate (n-C4:0) [cytosol] + H+ [cytosol]. Butyrate transport via proton symport, reversible (periplasm), encoded by k141_1622_29 or k141_850_62.
- Butyrate (n-C4:0) [periplasm] + Sodium [periplasm] => Butyrate (n-C4:0) [cytosol] + Sodium [cytosol]. Butyrate transport via sodium symport (periplasm), encoded by k141_850_62.
- Benzoate [periplasm] + H+ [periplasm] => Benzoate [cytosol] + H+ [cytosol]. Benzoate transport in via proton symport (periplasm), encoded by k141_2357_137.
- Benzoate [periplasm] + 2 H+ [periplasm] => Benzoate [cytosol] + 2 H+ [cytosol]. Benzoate transport in via proton symport  2H, encoded by k141_1450_167.
- ATP [cytosol] + Calcium [periplasm] + H2O [cytosol] => ADP [cytosol] + Calcium [cytosol] + H+ [cytosol] + Phosphate [cytosol]. Calcium transport via ABC system (periplasm) (EC 3.6.3.8), encoded by k141_2383_12.
- ATP [cytosol] + Cys Gly [periplasm] + H2O [cytosol] => ADP [cytosol] + Cys Gly [cytosol] + H+ [cytosol] + Phosphate [cytosol]. L-Cysteinylglycine (Cys-Gly) transport via ABC system (periplasm), encoded by k141_1450_149 and k141_1450_150 and k141_1450_151 and k141_1450_152 and k141_1450_153.
- ATP [cytosol] + Choline [periplasm] + H2O [cytosol] => ADP [cytosol] + Choline [cytosol] + H+ [cytosol] + Phosphate [cytosol]. Choline transport via ABC system (periplasm), encoded by (k141_1622_120 and k141_1622_121) or (k141_1971_24 and k141_1971_25) or (k141_1622_119 and k141_1622_120 and k141_1622_121) or (k141_1622_118 and k141_1622_119 and k141_1622_120 and k141_1622_121).
- Choline [periplasm] + H+ [periplasm] => Choline [cytosol] + H+ [cytosol]. Choline transport via proton symport (periplasm), encoded by k141_629_171 or k141_641_38.
- Choline [periplasm] + Sodium [periplasm] => Choline [cytosol] + Sodium [cytosol]. Choline  sodium cotransport, encoded by k141_2165_5.
- Citrate [periplasm] + H+ [periplasm] => Citrate [cytosol] + H+ [cytosol]. Citrate proton symport periplasm, encoded by k141_1622_244 or k141_1823_1.
- Chloramphenicol [periplasm] => Chloramphenicol [cytosol]. Chloramphenicol transport via diffusion  periplasm to cytosol, no gene assigned.
- CO2 [periplasm] <=> CO2 [cytosol]. CO2 transporter via diffusion (periplasm), spontaneous (no gene).
- ATP [cytosol] + Coprogen [periplasm] + H2O [cytosol] => ADP [cytosol] + Coprogen [cytosol] + H+ [cytosol] + Phosphate [cytosol]. Coprogen transport via ABC system (periplasm), encoded by k141_2383_324 and k141_2383_325 and k141_2383_326.
- Creatine cytosol [periplasm] + H+ [periplasm] => Creatine cytosol [cytosol] + H+ [cytosol]. Creatine transport via proton symport  reversible  periplasm, encoded by k141_850_107.
- ATP [cytosol] + L-Carnitine [periplasm] + H2O [cytosol] => ADP [cytosol] + L-Carnitine [cytosol] + H+ [cytosol] + Phosphate [cytosol]. L-carnitine transport via ABC system (periplasm), encoded by (k141_1622_120 and k141_1622_121) or (k141_1971_24 and k141_1971_25) or (k141_1971_24 and k141_1971_25 and k141_1971_26).
- L-Carnitine [periplasm] + H+ [periplasm] => L-Carnitine [cytosol] + H+ [cytosol]. L-carnitine outward transport (H+ antiport), encoded by k141_850_107.
- L-Carnitine [periplasm] + Gamma-butyrobetaine [cytosol] => L-Carnitine [cytosol] + Gamma-butyrobetaine [periplasm]. Carnitine/butyrobetaine antiporter (periplasm), encoded by k141_2383_217.
- Cytosine [periplasm] + H+ [periplasm] => Cytosine [cytosol] + H+ [cytosol]. Cytosine transport in via proton symport (periplasm), encoded by k141_641_17.
- ATP [cytosol] + Crotonobetaine [periplasm] + H2O [cytosol] => ADP [cytosol] + Crotonobetaine [cytosol] + H+ [cytosol] + Phosphate [cytosol]. Crotonobetaine transport via ABC system (periplasm), encoded by k141_1971_24 and k141_1971_25 and k141_1971_26.
- Crotonobetaine [periplasm] + H+ [periplasm] <=> Crotonobetaine [cytosol] + H+ [cytosol]. Cronobetaine outward transport (H+ antiport), encoded by k141_850_107.
- ATP [cytosol] + Copper [periplasm] + H2O [cytosol] => ADP [cytosol] + Copper [cytosol] + H+ [cytosol] + Phosphate [cytosol]. Copper transport via ABC system (periplasm) (EC 3.6.3.4), encoded by k141_2357_12 or (k141_1974_72 and k141_629_109).
- Hydrogen cyanide [periplasm] + H+ [periplasm] => Hydrogen cyanide [cytosol] + H+ [cytosol]. Cyanate transport via proton symport  periplasm, encoded by k141_629_181 or k141_641_12.
- Cyanate [periplasm] + H+ [periplasm] => Cyanate [cytosol] + H+ [cytosol]. Cyanate transport via proton symport (periplasm), encoded by k141_641_12.
- ATP [cytosol] + D-Cysteine [periplasm] + H2O [cytosol] => ADP [cytosol] + D-Cysteine [cytosol] + H+ [cytosol] + Phosphate [cytosol]. D-cysteine uptake via ABC system (periplasm), no gene assigned.
- Cytidine [periplasm] + H+ [periplasm] => Cytidine [cytosol] + H+ [cytosol]. Cytidine transport in via proton symport (periplasm), encoded by k141_1188_128 or k141_1971_332.
- Carbon monoxide [periplasm] <=> Carbon monoxide [cytosol]. Co transport via diffusion (periplasm to cytosol), spontaneous (no gene).
- Deoxyadenosine [periplasm] + H+ [periplasm] => Deoxyadenosine [cytosol] + H+ [cytosol]. Deoxyadenosine transport in via proton symport (periplasm), encoded by k141_1188_128 or k141_1971_332.
- D-Alanine [periplasm] + ATP [cytosol] + H2O [cytosol] => ADP [cytosol] + D-Alanine [cytosol] + H+ [cytosol] + Phosphate [cytosol]. D-alanine transport via ABC peptide transporter, encoded by k141_270_76 and k141_270_79 and k141_270_80 and k141_270_81 and k141_270_82.
- D-Alanine [periplasm] + H+ [periplasm] => D-Alanine [cytosol] + H+ [cytosol]. D-alanine transport in via proton symport (periplasm), encoded by k141_1875_5 or k141_744_2.
- Meso-2,6-Diaminoheptanedioate [periplasm] + ATP [cytosol] + H2O [cytosol] => Meso-2,6-Diaminoheptanedioate [cytosol] + ADP [cytosol] + H+ [cytosol] + Phosphate [cytosol]. M-diaminopimelic acid ABC transport (periplasm), encoded by k141_629_55.
- Deoxycytidine [periplasm] + H+ [periplasm] => Deoxycytidine [cytosol] + H+ [cytosol]. Deoxycytidine transport in via proton symport (periplasm), encoded by k141_1188_128 or k141_1971_332.
- 2-Dehydro-3-deoxy-D-gluconate [periplasm] + H+ [periplasm] => 2-Dehydro-3-deoxy-D-gluconate [cytosol] + H+ [cytosol]. 2-dehydro-3-deoxy-D-gluconate transport via proton symport, reversible (periplasm), encoded by k141_811_40.
- Deoxyguanosine [periplasm] + H+ [periplasm] => Deoxyguanosine [cytosol] + H+ [cytosol]. Deoxyguanosine transport in via proton symport (periplasm), encoded by k141_1971_332.
- Dihydroxyacetone [periplasm] <=> Dihydroxyacetone [cytosol]. Dihydroxyacetone transport via facilitated diffusion (periplasm), no gene assigned.
- Deoxyinosine [periplasm] + H+ [periplasm] => Deoxyinosine [cytosol] + H+ [cytosol]. Deoxyinosine transport in via proton symport (periplasm), encoded by k141_1971_332.
- Deoxyribose [periplasm] + H+ [periplasm] => Deoxyribose [cytosol] + H+ [cytosol]. Deoxy D ribose transport via proton symport periplasm, encoded by k141_706_7.
- H+ [periplasm] + D-Serine [periplasm] => H+ [cytosol] + D-Serine [cytosol]. D-serine transport in via proton symport (periplasm), encoded by k141_1875_5 or k141_744_2.
- Deoxyuridine [periplasm] + H+ [periplasm] => Deoxyuridine [cytosol] + H+ [cytosol]. Deoxyuridine transport in via proton symport (periplasm), encoded by k141_1188_128 or k141_1971_332.
- 1-deoxy-D-xylulose [periplasm] + H+ [periplasm] => 1-deoxy-D-xylulose [cytosol] + H+ [cytosol]. 1-deoxy-d-xyluose transport, no gene assigned.
- H+ [periplasm] + D-Lactate [periplasm] => H+ [cytosol] + D-Lactate [cytosol]. D-lactate transport via proton symport (periplasm), encoded by k141_1450_91 or k141_1971_360.
- Ethanolamine [periplasm] + H+ [periplasm] => Ethanolamine [cytosol] + H+ [cytosol]. Ethanolamine transport in via proton symport, encoded by k141_1188_186.
- ATP [cytosol] + Ethanesulfonate [periplasm] + H2O [cytosol] => ADP [cytosol] + Ethanesulfonate [cytosol] + H+ [cytosol] + Phosphate [cytosol]. Ethanesulfonate transport via ABC system (periplasm), encoded by k141_2357_127 or k141_567_73 or (k141_2357_126 and k141_2357_127) or (k141_567_73 and k141_567_76) or (k141_2357_126 and k141_2357_127 and k141_2357_128) or (k141_567_73 and k141_567_75 and k141_567_76).
- Ethanol [periplasm] <=> Ethanol [cytosol]. Ethanol reversible transport via diffusion (periplasm), spontaneous (no gene).
- D-Fructose 6-phosphate [periplasm] + 2 Phosphate [cytosol] => D-Fructose 6-phosphate [cytosol] + 2 Phosphate [periplasm]. Fructose-6-phosphate transport via phosphate antiport (periplasm), encoded by k141_2036_92.
- ATP [cytosol] + Butyrate (n-C4:0) [periplasm] + CoA [cytosol] + H+ [periplasm] => AMP [cytosol] + Butanoyl-CoA [cytosol] + H+ [cytosol] + Diphosphate [cytosol]. Fatty-acid--CoA ligase (butanoate transport via vectoral Co-A coupling), encoded by k141_2383_214.
- 3-Methylbutanoic acid [periplasm] + ATP [cytosol] + CoA [cytosol] + H+ [periplasm] => AMP [cytosol] + H+ [cytosol] + Isovaleryl-CoA [cytosol] + Diphosphate [cytosol]. Fatty-acid--CoA ligase (isovalerate transport via vectoral Co-A coupling), encoded by k141_2383_214.
- ATP [cytosol] + CoA [cytosol] + H+ [periplasm] + Pentanoate [periplasm] => AMP [cytosol] + H+ [cytosol] + Diphosphate [cytosol] + Pentanoyl-CoA [cytosol]. Fatty-acid--CoA ligase (pentanoate / valerate transport via vectoral Co-A coupling), encoded by k141_2383_214 or k141_629_167.
- FAD [cytosol] => FAD [periplasm]. FAD transporter, periplasm, encoded by k141_1622_241.
- Formaldehyde [periplasm] <=> Formaldehyde [cytosol]. Formaldehyde transport via diffusion (periplasm), spontaneous (no gene).
- Iron (Fe3+) [periplasm] + GTP [cytosol] + H2O [cytosol] => Iron (Fe3+) [cytosol] + GDP [cytosol] + H+ [cytosol] + Phosphate [cytosol]. Iron (III) transport via ABC system (GTP) (periplasm), encoded by k141_270_130.
- ATP [cytosol] + Enterochelin [cytosol] + H2O [cytosol] => ADP [cytosol] + Enterochelin [periplasm] + H+ [cytosol] + Phosphate [cytosol]. Enterochelin transport2 via ABC system periplasm, encoded by k141_2109_47 or k141_2357_46.
- Enterochelin [cytosol] + H+ [periplasm] => Enterochelin [periplasm] + H+ [cytosol]. Enterochelin transport (secretion), encoded by k141_827_140.
- FMN C17H19N4O9P [cytosol] => FMN C17H19N4O9P [periplasm]. FMN transporter, periplasm, encoded by k141_1622_241.
- Formamide [cytosol] <=> Formamide [periplasm]. Formamide transport, no gene assigned.
- D-Fructuronate [periplasm] + H+ [periplasm] => D-Fructuronate [cytosol] + H+ [cytosol]. D-fructuronate transport via proton symport, reversible (periplasm), encoded by k141_2383_81.
- L-Fucose [periplasm] + H+ [periplasm] => L-Fucose [cytosol] + H+ [cytosol]. L-fucose transport via proton symport (periplasm), encoded by k141_1971_147.
- Fumarate [periplasm] + 2 H+ [periplasm] => Fumarate [cytosol] + 2 H+ [cytosol]. Fumarate transport via proton symport (2 H) (periplasm), encoded by k141_1450_167.
- Fumarate [periplasm] + 3 H+ [periplasm] => Fumarate [cytosol] + 3 H+ [cytosol]. Fumarate transport via proton symport (3 H) (periplasm), encoded by k141_1568_2 or k141_827_110 or k141_850_120 or k141_850_135.
- ATP [cytosol] + Sn-Glycero-3-phosphocholine [periplasm] + H2O [cytosol] => ADP [cytosol] + Sn-Glycero-3-phosphocholine [cytosol] + H+ [cytosol] + Phosphate [cytosol]. Sn-glycerol-3-phosphocholine transport via ABC system (periplasm), encoded by k141_270_83 and k141_270_84 and k141_270_85 and k141_270_86.
- ATP [cytosol] + Sn-Glycero-3-phosphoethanolamine [periplasm] + H2O [cytosol] => ADP [cytosol] + Sn-Glycero-3-phosphoethanolamine [cytosol] + H+ [cytosol] + Phosphate [cytosol]. Sn-glycerol-3-phosphoethanolamine transport via ABC system (periplasm), encoded by k141_270_83 and k141_270_84 and k141_270_85 and k141_270_86.
- ATP [cytosol] + Glycerophosphoglycerol [periplasm] + H2O [cytosol] => ADP [cytosol] + Glycerophosphoglycerol [cytosol] + H+ [cytosol] + Phosphate [cytosol]. Sn-glycerol-3-phosphoglycerol transport via ABC system (periplasm), encoded by k141_270_83 and k141_270_84 and k141_270_85 and k141_270_86.
- ATP [cytosol] + Sn-Glycero-3-phospho-1-inositol [periplasm] + H2O [cytosol] => ADP [cytosol] + Sn-Glycero-3-phospho-1-inositol [cytosol] + H+ [cytosol] + Phosphate [cytosol]. Sn-glycerol-3-phosphoethanolamine transport via ABC system (periplasm), encoded by k141_270_83 and k141_270_84 and k141_270_85 and k141_270_86.
- ATP [cytosol] + Glycerophosphoserine [periplasm] + H2O [cytosol] => ADP [cytosol] + Glycerophosphoserine [cytosol] + H+ [cytosol] + Phosphate [cytosol]. Sn-glycerol-3-phosphoserine transport via ABC system (periplasm), encoded by k141_270_83 and k141_270_84 and k141_270_85 and k141_270_86.
- D-Glucose 6-phosphate [periplasm] + 2 Phosphate [cytosol] => D-Glucose 6-phosphate [cytosol] + 2 Phosphate [periplasm]. Glucose-6-phosphate transport via phosphate antiport (periplasm), encoded by k141_2036_92.
- L-Galactonate [periplasm] + H+ [periplasm] => L-Galactonate [cytosol] + H+ [cytosol]. L-galactonate transport via proton symport (periplasm), encoded by k141_2383_128.
- D-Galactonate [periplasm] + H+ [periplasm] => D-Galactonate [cytosol] + H+ [cytosol]. D-galactonate transport via proton symport (periplasm), encoded by k141_2036_66.
- D-Galactarate [periplasm] + H+ [periplasm] => D-Galactarate [cytosol] + H+ [cytosol]. D-galactarte transport via proton symport, reversible (periplasm), encoded by k141_1622_2 or k141_1971_135 or k141_1971_511 or k141_2036_66.
- D-Galacturonate [periplasm] + H+ [periplasm] => D-Galacturonate [cytosol] + H+ [cytosol]. D-galacturonate transport via proton symport, reversible (periplasm), encoded by k141_1971_481 or (k141_1971_321 and k141_1971_323).
- ATP [cytosol] + D-Galactose [periplasm] + H2O [cytosol] => ADP [cytosol] + D-Galactose [cytosol] + H+ [cytosol] + Phosphate [cytosol]. D-galactose transport via ABC system (periplasm) (EC 3.6.3.17), encoded by (k141_1622_100 and k141_1622_101 and k141_1622_102) or (k141_1875_25 and k141_1875_27 and k141_1875_28) or (k141_1875_25 and k141_1875_26 and k141_1875_27 and k141_1875_28).
- D-Galactose [periplasm] + H+ [periplasm] => D-Galactose [cytosol] + H+ [cytosol]. D-galactose transport in via proton symport (periplasm), encoded by k141_1971_308.
- D-Glucosamine 6-phosphate [periplasm] + 2 Phosphate [cytosol] => D-Glucosamine 6-phosphate [cytosol] + 2 Phosphate [periplasm]. D-Glucosamine 6-phosphate transport via phosphate antiport (periplasm), encoded by k141_2036_92.

Subsystem: Transport, Inner Membrane